Limosilactobacillus_ingluviei_MAG_02_testmultiplegenomes (TheMEMOLab/SalmonMicrobialGenomeAtlas_SMGA): genome-scale metabolic model of Limosilactobacillus ingluviei
File Limosilactobacillus_ingluviei_MAG_02_testmultiplegenomes.mat in the GitHub repository TheMEMOLab/SalmonMicrobialGenomeAtlas_SMGA.
Created by DEMETER, Molecular Systems Physiology group

The model has 816 reactions, 842 metabolites and 420 genes. Metabolites by compartment: cytosol 751, extracellular space 91.

Subsystems (reactions, genes):
- Exchange/demand reaction: 96, 84
- Transport, extracellular: 94, 53
- Fatty acid synthesis: 80, 7
- Glycerophospholipid metabolism: 59, 14
- Nucleotide interconversion: 50, 29
- Cell wall biosynthesis: 39, 24
- Lipopolysaccharide biosynthesis: 30, 1
- Pyrimidine synthesis: 20, 10
- Peptide metabolism: 18, 3
- Ubiquinone and other terpenoid-quinone biosynthesis: 18, 7
- Folate metabolism: 17, 12
- Pentose phosphate pathway: 17, 16
- Pyruvate metabolism: 15, 15
- Fatty acid oxidation: 14, 6
- Purine synthesis: 13, 13
- Methionine and cysteine metabolism: 12, 12
- Glycine, serine, alanine, and threonine metabolism: 12, 13
- Phenylalanine metabolism: 12, 10
- Valine, leucine, and isoleucine metabolism: 11, 8
- Arginine and proline metabolism: 11, 7
- NAD metabolism: 11, 10
- Glycolysis/gluconeogenesis: 10, 16
- Reactions with no subsystem: 10, 5
- CoA synthesis: 9, 8
- Purine catabolism: 9, 9
- Aminosugar metabolism: 9, 9
- Pyrimidine catabolism: 9, 9
- Vitamin B6 metabolism: 7, 4
- Alanine and aspartate metabolism: 7, 7
- Lysine metabolism: 6, 3
- Galactose metabolism: 6, 6
- Vitamin B12 metabolism: 5, 0
- Squalene and cholesterol synthesis: 5, 2
- Vitamin B2 metabolism: 5, 6
- Citric acid cycle: 5, 2
- Nucleotide salvage pathway: 4, 3
- Starch and sucrose metabolism: 4, 3
- Cholesterol metabolism: 4, 3
- Terpenoid backbone biosynthesis: 4, 1
- Plant polysaccharide degradation: 4, 2
- Fructose and mannose metabolism: 4, 4
- Tyrosine metabolism: 4, 5
- Butanoate metabolism: 3, 3
- Urea cycle: 3, 2
- Tetrahydrobiopterin metabolism: 3, 3
- Inositol phosphate metabolism: 3, 1
- Glutathione metabolism: 2, 6
- Biotin metabolism: 2, 1
- Nucleotide sugar metabolism: 2, 0
- Glutamate metabolism: 2, 5
- Glyoxylate and dicarboxylate metabolism: 2, 1
- Thiamine metabolism: 2, 2
- Pentose and glucuronate interconversions: 1, 3
- Tryptophan metabolism: 1, 2
- Aminobenzoate degradation: 1, 1
- Benzoate degradation: 1, 1
- Miscellaneous: 1, 0
- Histidine metabolism: 1, 1
- Histone phosphorylation: 1, 1
- Oxidative phosphorylation: 1, 0
- Propanoate metabolism: 1, 1
- Lipoate metabolism: 1, 2
- Selenoamino acid metabolism: 1, 1
- Sulfur metabolism: 1, 2
- Unassigned: 1, 1